EMBL GEMs Vibrio mediterranei NBRC 15635: Amino acids and related molecules
Organism: Vibrio mediterranei NBRC 15635
7 reactions and 4 genes.
The model file names no subsystems; reactions are grouped by the subsystem or pathway that their identifiers have in BiGG, VMH, KEGG or MetaCyc, so a group may be only a fragment of its pathway.

- N2-Acetyl-L-ornithine + H2O → Acetate + L Ornithine in the cytosol. Acetylornithine deacetylase (EC 3.5.1.14, 3.5.1.16), encoded by WP_062459107.1.
- Carbamoyl phosphate + L Ornithine ⇌ L-Citrulline + H+ + Phosphate in the cytosol. Ornithine carbamoyltransferase (EC 2.1.3.3), encoded by ygeW.
- Reduced glutathione + H2O ⇌ Cys-Gly + L-Glutamate in the extracellular space. Gamma glutamyltransferase (EC 3.4.19, 3.4.19.13), encoded by WP_062455767.1.
- Reduced thioredoxin + L methionine R oxide → H2O + L-Methionine + Oxidized thioredoxin in the cytosol. L methionine R oxide reductase  trdrd, encoded by WP_062461503.1.
- Hydrogen peroxide + L-Methionine → H2O + L methionine R oxide in the cytosol. L methionine R oxide  H2O2, encoded by WP_062461503.1.
- Hydrogen peroxide + L-Methionine → H2O + L Methionine S oxide in the cytosol. L methionine S oxide reductase  H2O2, encoded by WP_062461503.1.
- Reduced thioredoxin + L Methionine S oxide → H2O + L-Methionine + Oxidized thioredoxin in the cytosol. L methionine S oxide reductase  trdrd (EC 1.8.4.13, 1.8.4.14), encoded by WP_062461503.1.